iCN718 strain model 470.1579: Histidine metabolism
Organism: Acinetobacter baumannii strain 470.1579
18 reactions and 28 genes.

1. ATP phosphoribosyltransferase (ATPPRT), EC 2.4.2.17
   ATP C10H12N5O13P3 + 5-Phospho-alpha-D-ribose 1-diphosphate -> Diphosphate + 1-(5-Phosphoribosyl)-ATP  (cytosol)
   Genes: ABAYE2593 or ABAYE3132

2. Phosphoribosyl-ATP pyrophosphatase (PRATPP), EC 3.6.1.31
   H2O + 1-(5-Phosphoribosyl)-ATP -> H+ + Diphosphate + 1-(5-Phosphoribosyl)-AMP  (cytosol)
   Genes: ABAYE3428

3. Phosphoribosyl-AMP cyclohydrolase (PRAMPC), EC 3.5.4.19
   H2O + 1-(5-Phosphoribosyl)-AMP -> 1-(5-Phosphoribosyl)-5-[(5-phosphoribosylamino)methylideneamino]imidazole-4-carboxamide  (cytosol)
   Genes: ABAYE3428

4. 1-(5-phosphoribosyl)-5-[(5-phosphoribosylamino)methylideneamino)imidazole-4-carboxamide isomerase (PRMICI), EC 5.3.1.16
   1-(5-Phosphoribosyl)-5-[(5-phosphoribosylamino)methylideneamino]imidazole-4-carboxamide -> 5-[(5-phospho-1-deoxyribulos-1-ylamino)methylideneamino]-1-(5-phosphoribosyl)imidazole-4-carboxamide  (cytosol)
   Genes: ABAYE0250

5. Imidazole-glycerol-3-phosphate synthase (IG3PS), EC 2.4.2.-, 4.1.3.-, 4.3.2.
   L-Glutamine + 5-[(5-phospho-1-deoxyribulos-1-ylamino)methylideneamino]-1-(5-phosphoribosyl)imidazole-4-carboxamide -> 5-Amino-1-(5-Phospho-D-ribosyl)imidazole-4-carboxamide + D-erythro-1-(Imidazol-4-yl)glycerol 3-phosphate + L-Glutamate + H+  (cytosol)
   Genes: ABAYE0243 or ABAYE0253

6. Imidazoleglycerol-phosphate dehydratase (IGPDH), EC 4.2.1.19
   D-erythro-1-(Imidazol-4-yl)glycerol 3-phosphate -> H2O + 3-(Imidazol-4-yl)-2-oxopropyl phosphate  (cytosol)
   Genes: ABAYE0254

7. Histidinol-phosphate transaminase (HSTPT), EC 2.6.1.9
   L-Glutamate + 3-(Imidazol-4-yl)-2-oxopropyl phosphate -> 2-Oxoglutarate + L-Histidinol phosphate  (cytosol)
   Genes: ABAYE3130

8. Histidinol-phosphatase (HISTP), EC 3.1.3.15
   H2O + L-Histidinol phosphate -> L-Histidinol + Phosphate  (cytosol)

9. Histidinol dehydrogenase (HISTD), EC 1.1.1.23
   H2O + L-Histidinol + 2 NAD+ -> 3 H+ + L-Histidine + 2 NADH  (cytosol)
   Genes: ABAYE3131

10. HnRNP arginine N methyltransferase (ARMT), EC 2.1.1.-
   S-Adenosyl-L-methionine + L-Histidine -> N pai Methyl L histidine C7H11N3O2 + S-Adenosyl-L-homocysteine + H+  (cytosol)
   Genes: ABAYE0624 or ABAYE2481 or ABAYE2566 or ABAYE2771 or ABAYE2871

11. Histidyl-tRNA synthetase (HISTRS), EC 6.1.1.21
   ATP C10H12N5O13P3 + L-Histidine + TRNA(His) -> AMP C10H12N5O7P + L-Histidyl-tRNA(His) + Diphosphate  (cytosol)
   Genes: ABAYE3262

12. Histidase r (HISDr), EC 4.3.1.3
   L-Histidine -> Ammonium + Urocanate  (cytosol)
   Genes: ABAYE0076

13. Urocanase (URCN), EC 4.2.1.49
   H2O + Urocanate -> 4-Imidazolone-5-propanoate  (cytosol)
   Genes: ABAYE0075

14. Imidazolonepropionase (IZPN), EC 3.5.2, 3.5.2.7
   4-Imidazolone-5-propanoate + H2O -> N-Formimidoyl-L-glutamate + H+  (cytosol)
   Genes: ABAYE0078

15. Formimidoylglutamase (FGLU), EC 3.5.3.8
   N-Formimidoyl-L-glutamate + H2O + H+ -> Formamide + L-Glutamate  (cytosol)
   Genes: ABAYE0079

16. Histidine decarboxylase (HDC), EC 4.1.1.22, 4.1.1.28
   2 H+ + L-Histidine <-> CO2 + Histamine extracellular  (cytosol)
   Genes: ABAYE1098

17. Imidazole acetaldeyde dehydrogenase (IMACTD), EC 1.2.1.3
   H2O + Imidazole-4-acetaldehyde + NAD+ -> 2 H+ + Imidazole-4-acetate + NADH  (cytosol)
   Genes: ABAYE1028 or ABAYE1460 or ABAYE2333 or ABAYE2837

18. FBFMO
   2 Hydantoin-propionate <-> 2 Imidazole-4-acetate + O2  (cytosol)
   Genes: ABAYE0129 or ABAYE0435 or ABAYE2606 or ABAYE2614